Citric acid cycle in Enterococcus faecalis UAA409
Subsystem of AGORA2 Enterococcus faecalis UAA409, a genome-scale metabolic model of Enterococcus faecalis UAA409, version 2.01. It holds 4 reactions and 6 genes.

- Citrate → Acetate + Oxaloacetate in the cytosol. Citrate Lyase (EC 4.1.3.6), encoded by UIU_RS17595 or UIU_RS17600 or UIU_RS17590.
- L-malate + Nicotinamide adenine dinucleotide ⇌ proton + Nicotinamide adenine dinucleotide - reduced + Oxaloacetate in the cytosol. Malate Dehydrogenase (EC 1.1.1.299, 1.1.1.37), encoded by 1158637.3.2552_38.peg or 1158637.3.397_38.peg.
- Fumarate + Ubiquinol-8 → Ubiquinone-8 + Succinate in the cytosol. fumarate reductase (EC 1.3.99.1), no gene assigned.
- Flavin adenine dinucleotide oxidized + Succinate ⇌ Flavin adenine dinucleotide reduced + Fumarate in the cytosol. succinate dehydrogenase (EC 1.3.5.2), encoded by UIU_RS13825.